One subsystem of Lactobacillus hamsteri DSM 5661 = JCM 6256 (Tjmoutinho/Lactobacillus), a genome-scale metabolic model of Lactobacillus hamsteri DSM 5661 = JCM 6256: 8 reactions and 6 genes.
The model file names no subsystems; reactions are grouped by the subsystem or pathway that their identifiers have in BiGG, VMH, KEGG or MetaCyc, so a group may be only a fragment of its pathway.

- NADP + 5-10-Methylenetetrahydrofolate <-> NADPH + 5-10-Methenyltetrahydrofolate in the cytosol. 5,10-methylenetetrahydrofolate:NADP+ oxidoreductase (EC 1.5.1.5), encoded by 1423754_._3_._peg_._1121 and 1423754_._3_._peg_._1121.
- H2O + 5-10-Methenyltetrahydrofolate <-> H+ + 10-Formyltetrahydrofolate in the cytosol. 5,10-Methenyltetrahydrofolate 5-hydrolase(decyclizing) (EC 3.5.4.9), encoded by 1423754_._3_._peg_._1515 or (1423754_._3_._peg_._1121 and 1423754_._3_._peg_._1121).
- ATP + Formate + Tetrahydrofolate <-> ADP + Phosphate + 10-Formyltetrahydrofolate in the cytosol. Formate:tetrahydrofolate ligase (ADP-forming) (EC 6.3.4.3), encoded by 1423754_._3_._peg_._1515.
- L-Glutamate + 5-Formyltetrahydrofolate <-> H+ + Tetrahydrofolate + N-Formyl-L-glutamate in the cytosol. 5-Formyltetrahydrofolate:L-glutamate N-formiminotransferase (EC 2.1.2.5), encoded by 1423754_._3_._peg_._1112.
- NADP + Tetrahydrofolate <-> NADPH + H+ + Dihydrofolate in the cytosol. 5,6,7,8-Tetrahydrofolate:NADP+ oxidoreductase (EC 1.5.1.3), encoded by 1423754_._3_._peg_._1248 or 1423754_._3_._peg_._1282.
- NADP + Dihydrofolate <-> NADPH + H+ + Folate in the cytosol. Dihydrofolate:NADP+ oxidoreductase (EC 1.5.1.3), encoded by 1423754_._3_._peg_._1248 or 1423754_._3_._peg_._1282.
- ATP + 5-Formyltetrahydrofolate -> ADP + Phosphate + 5-10-Methenyltetrahydrofolate in the cytosol. 5-Formyltetrahydrofolate cyclo-ligase (ADP-forming) (EC 6.3.3.2), encoded by 1423754_._3_._peg_._698.
- NADPH + H+ + 5-10-Methylenetetrahydrofolate -> NADP + 5-Methyltetrahydrofolate in the cytosol. 5-methyltetrahydrofolate:NADP+ oxidoreductase (EC 1.5.1.20), no gene assigned.

Subsystem: One carbon pool by folate